One subsystem of BF_SR_Cellulose (itsamit/BovineGut), a genome-scale metabolic model of an organism or community that the file does not name: 4 reactions and 2 genes.
The model file names no subsystems; reactions are grouped by the subsystem or pathway that their identifiers have in BiGG, VMH, KEGG or MetaCyc, so a group may be only a fragment of its pathway.

1. Glutathione: 15-HPETE oxidoreductase, EC 1.11.1.9
   2 GSH + 15(S)-HPETE <-> Oxidized glutathione + 15(S)-HETE + H2O  (c0sr)
   Genes: fig|6666666.1104745.peg.483

2. Glutathione: 5-HPETE oxidoreductase, EC 1.11.1.9
   5(S)-HPETE + 2 GSH <-> 5-HETE + H2O + Oxidized glutathione  (c0sr)
   Genes: fig|6666666.1104745.peg.483

3. Glutathione: 15-HPETE oxidoreductase, EC 1.11.1.9
   2 GSH + 15(S)-HPETE <-> Oxidized glutathione + 15(S)-HETE + H2O  (c0bf)
   Genes: fig|6666666.1032887.peg.3224

4. Glutathione: 5-HPETE oxidoreductase, EC 1.11.1.9
   5(S)-HPETE + 2 GSH <-> 5-HETE + H2O + Oxidized glutathione  (c0bf)
   Genes: fig|6666666.1032887.peg.3224

Genes: fig|6666666.1104745.peg.483, fig|6666666.1032887.peg.3224

Subsystem: Arachidonic acid metabolism